AGORA2 Streptococcus mutans TCI 96: Reactions with no subsystem
Organism: Streptococcus mutans TCI 96
9 reactions and 13 genes.

1. ATP synthase (four protons for one ATP) (ATPS4), EC 3.6.3.14
   ADP [cytosol] + 4 H+ [extracellular space] + phosphate [cytosol] → ATP [cytosol] + H2O [cytosol] + 3 H+ [cytosol]
   Genes: (K5M_RS0106415 or I6L88_RS02085) and K5M_RS0106435 and unknown gene and K5M_RS0106430 and K5M_RS0106420 and unknown genes and K5M_RS0106425

2. cytochrome oxidase bd (ubiquinol-8: 2 protons) (CYTBD), EC 1.10.3.14
   2 H+ [cytosol] + 0.5 O2 [cytosol] + Ubiquinol-8 [cytosol] → H2O [cytosol] + 2 H+ [extracellular space] + Ubiquinone-8 [cytosol]
   Genes: unknown genes and K5M_RS0105005 and unknown genes and K5M_RS0105000

3. Fe2 NAD oxidoreductase (FE2DH)
   2 Fe2+ + H+ + NAD+ ⇌ 2 Fe3+ + NADH  (cytosol)
   Genes: K5M_RS0102240

4. bio1
   0.0079397 10-Formyltetrahydrofolate + 0.0079397 2-Demethylmenaquinone 8 + 0.0079397 5-Methyltetrahydrofolate + 0.0079397 acyl carrier protein + 0.0018061 Peptidoglycan polymer (n subunits) + 0.0079397 Adenosylcobalamin + 0.0018061 Anteisoheptadecanoyllipoteichoic acid (n=24), linked, unsubstituted + 0.0018061 Anteisoheptadecanoyllipoteichoic acid (n=24), linked, N-acetyl-D-glucosamine + 0.0018061 Anteisoheptadecanoyllipoteichoic acid (n=24), linked, D-alanine substituted + 0.0018061 Anteisoheptadecanoyllipoteichoic acid (n=24), linked, glucose substituted + 0.26756 L-alanine + 0.0079397 S-Adenosyl-L-methionine + 0.1934 L-arginine + 0.14833 L-asparagine + 0.14833 L-aspartate + 41.2914 ATP + 0.0079397 calcium(2+) + 0.0079397 Chloride + 0.0085871 cardiolipin (tetraoctadecanoyl, n-C18:0) + 0.0085871 cardiolipin (14-methyl-hexadecanoyl, anteiso-C17) + 0.0085871 cardiolipin (15-methyl-hexadecanoyl, iso-C17) + 0.0079397 CoA + 0.0079397 Co2+ + 0.026124 CTP + 0.0079397 Cu2+ + 0.056954 L-cysteine + 0.016932 dATP + 0.0099445 dCTP + 0.0099445 dGTP + DNA replication + 0.016932 dTTP + 0.0079397 FAD + 0.0079397 Fe2+ + 0.0079397 Fe3+ + 0.261 L-glutamine + 0.261 L-glutamate + 0.40933 Glycine + 0.0018061 glycerol teichoic acid (n=45), linked, unsubstituted + 0.0018061 glycerol teichoic acid (n=45), linked, D-ala substituted + 0.0018061 glycerol teichoic acid (n=45), linked, glucose substituted + 0.0079397 Reduced glutathione + 0.042403 GTP + 41.257 H+ + 0.081948 L-histidine + 0.0018061 Isoheptadecanoyllipoteichoic acid (n=24), linked, unsubstituted + 0.0018061 Isoheptadecanoyllipoteichoic acid (n=24), linked, N-acetyl-D-glucosamine + 0.0018061 Isoheptadecanoyllipoteichoic acid (n=24), linked, D-alanine substituted + 0.0018061 Isoheptadecanoyllipoteichoic acid (n=24), linked, glucose substituted + 0.27043 L-isoleucine + 0.0079397 potassium + 0.34746 L-leucine + 0.3237 L-lysine + 0.1135 L-methionine + 0.0079397 magnesium + 0.0079397 Mn2+ + 0.0079397 Menaquinone 8 + 0.0079397 NAD+ + 0.0079397 NADP+ + 0.0085871 phosphatidylethanolamine (dioctadecanoyl, n-C18:0) + 0.0085871 Phosphatidylethanolamine (14-methyl-hexadecanoyl, anteiso-C17) + 0.0085871 Phosphatidylethanolamine (15-methyl-hexadecanoyl, iso-C17) + 0.0085871 Phosphatidylglycerol (dioctadecanoyl, n-C18:0) + 0.0085871 Phosphatidylglycerol (14-methyl-hexadecanoyl, anteiso-C17) + 0.0085871 Phosphatidylglycerol (15-methyl-hexadecanoyl, iso-C17) + 0.17619 L-phenylalanine + 0.0079397 Protoheme + 0.16103 L-proline + Protein biosynthesis + 0.0079397 Putrescine + 0.0079397 Pyridoxal 5-phosphate + 0.0079397 Ubiquinone-8 + 0.0079397 Riboflavin + RNA transcription + 0.21675 L-serine + 0.0079397 Siroheme + 0.0079397 sulfate + 0.0079397 Spermidine + 0.0018061 Stearoyllipoteichoic acid (n=24), linked, unsubstituted + 0.0018061 Stearoyllipoteichoic acid (n=24), linked, N-acetyl-D-glucosamine + 0.0018061 Stearoyllipoteichoic acid (n=24), linked, D-alanine substituted + 0.0018061 Stearoyllipoteichoic acid (n=24), linked, glucose substituted + 0.0018061 minor teichoic acid (acetylgalactosamine glucose phosphate, n=30) + 0.0079397 5,6,7,8-Tetrahydrofolate + 0.0079397 Thiamine diphosphate + 0.18684 L-threonine + 0.054496 L-tryptophan + 0.11104 L-tyrosine + 0.0018061 Undecaprenyl diphosphate + 0.028225 UTP + 0.30772 L-valine + 0.0079397 Zinc → 0.0072242 Peptidoglycan polymer (n-1 subunits) + 41.257 ADP + 0.0079397 apoprotein + Produced biomass + 0.0079397 Cobinamide + 0.0079397 5,6-Dimethylbenzimidazole + 45.354 H2O + 41.2491 phosphate + 0.1849 Diphosphate  (cytosol)

5. flavin reductase (NAD) (FLVRx), EC 1.5.1.36, 1.5.1.41
   H+ + NADH + Riboflavin → NAD+ + Reduced riboflavin  (cytosol)
   Genes: K5M_RS0102385

6. ferredoxin oxidoreductase (FRDOr), EC 1.18.1.2
   Reduced ferredoxin + NADP+ ⇌ Oxidized ferredoxin + H+ + NADPH  (cytosol)
   Genes: WP_002271153.1

7. NADH dehydrogenase (menaquinone-8 & 0 protons) (NADH10), EC 1.6.5.3
   H+ + Menaquinone 8 + NADH → Menaquinol 8 + NAD+  (cytosol)
   Genes: WP_011074505.1 or I6L88_RS06350

8. NADH dehydrogenase (ubiquinone-8 ) (NADH5), EC 1.6.5.3
   H+ + NADH + Ubiquinone-8 → NAD+ + Ubiquinol-8  (cytosol)
   Genes: I6L88_RS06350 or WP_011074505.1

9. NADH dehydrogenase (demethylmenaquinone-8 & 0 protons) (NADH9), EC 1.6.5.3
   2-Demethylmenaquinone 8 + H+ + NADH → 2-Demethylmenaquinol 8 + NAD+  (cytosol)
   Genes: WP_011074505.1 or I6L88_RS06350